AGORA2 Salmonella enterica subsp enterica serovar Enteritidis str 653049 13 19: Histidine metabolism
Organism: Salmonella enterica subsp enterica serovar Enteritidis str 653049 13 19
19 reactions and 28 genes.

1. ATP phosphoribosyltransferase (ATPPRT), EC 2.4.2.17
   ATP + 5-Phospho-alpha-D-ribose 1-diphosphate → Diphosphate + 1-(5-Phosphoribosyl)-ATP  (cytosol)
   Genes: 984229.3.3058_1.peg
   MetaNetX MNXR68424

2. phosphoribosyl-ATP pyrophosphatase (PRATPP), EC 3.6.1.31
   H2O + 1-(5-Phosphoribosyl)-ATP → H+ + Diphosphate + 1-(5-Phosphoribosyl)-AMP  (cytosol)
   Genes: 984229.3.3065_5_4.peg
   MetaNetX MNXR4426

3. phosphoribosyl-AMP cyclohydrolase (PRAMPC), EC 3.5.4.19
   H2O + 1-(5-Phosphoribosyl)-AMP → 1-(5-Phosphoribosyl)-5-[(5-phosphoribosylamino)methylideneamino]imidazole-4-carboxamide  (cytosol)
   Genes: 984229.3.3065_5_4.peg
   MetaNetX MNXR4424

4. 1-(5-phosphoribosyl)-5-[(5-phosphoribosylamino)methylideneamino)imidazole-4-carboxamide isomerase (PRMICI), EC 5.3.1.16
   1-(5-Phosphoribosyl)-5-[(5-phosphoribosylamino)methylideneamino]imidazole-4-carboxamide ⇌ 5-[(5-phospho-1-deoxyribulos-1-ylamino)methylideneamino]-1-(5-phosphoribosyl)imidazole-4-carboxamide  (cytosol)
   Genes: 984229.3.3063_6.peg
   MetaNetX MNXR4439

5. Imidazole-glycerol-3-phosphate synthase (IG3PS), EC 2.4.2.-
   L-glutamine + 5-[(5-phospho-1-deoxyribulos-1-ylamino)methylideneamino]-1-(5-phosphoribosyl)imidazole-4-carboxamide → 5-Amino-1-(5-Phospho-D-ribosyl)imidazole-4-carboxamide + D-erythro-1-(Imidazol-4-yl)glycerol 3-phosphate + L-glutamate + H+  (cytosol)
   Genes: 984229.3.3062_7.peg
   MetaNetX MNXR31741

6. imidazoleglycerol-phosphate dehydratase (IGPDH), EC 4.2.1.19
   D-erythro-1-(Imidazol-4-yl)glycerol 3-phosphate → H2O + 3-(Imidazol-4-yl)-2-oxopropyl phosphate  (cytosol)
   Genes: 984229.3.3061_11_8.peg
   MetaNetX MNXR3090

7. Histidinol-phosphate aminotransferase (EC 2.6.1.9) (HSTPTr)
   2-Oxoglutarate + L-Histidinol phosphate ⇌ L-glutamate + 3-(Imidazol-4-yl)-2-oxopropyl phosphate  (cytosol)
   Genes: 984229.3.3060_9.peg
   MetaNetX MNXR31722

8. histidinol-phosphatase (HISTP), EC 3.1.3.15
   H2O + L-Histidinol phosphate → L-Histidinol + phosphate  (cytosol)
   Genes: 984229.3.3061_11_8.peg
   MetaNetX MNXR2969

9. histidinol dehydrogenase (HISTD), EC 1.1.1.23
   H2O + L-Histidinol + 2 NAD+ → 3 H+ + L-histidine + 2 NADH  (cytosol)
   Genes: 984229.3.3059_15.peg
   MetaNetX MNXR2968

10. Histidase (HISD), EC 4.3.1.3
   L-histidine → Ammonium + Urocanate  (cytosol)
   Genes: WP_001095241.1 or SEEE1319_RS32855
   MetaNetX MNXR83116

11. Urocanase (URCN), EC 4.2.1.49
   H2O + Urocanate → 4-Imidazolone-5-propanoate  (cytosol)
   Genes: WP_001115195.1 or SEEE1319_RS32860
   KEGG R02914; MetaNetX MNXR105150

12. Imidazolonepropionase (IZPN), EC 3.5.2.7
   4-Imidazolone-5-propanoate + H2O → N-Formimidoyl-L-glutamate + H+  (cytosol)
   Genes: SEEE1319_RS32875 or WP_001249485.1
   Rhea 23663; KEGG R02288; MetaNetX MNXR100896

13. formimidoylglutamase (FGLU), EC 3.5.3.8
   N-Formimidoyl-L-glutamate + H2O + H+ → Formamide + L-glutamate  (cytosol)
   Genes: SEEE1319_RS32870 or SEEE1319_RS39895
   MetaNetX MNXR33152

14. Histidine Decarboxylase (HISDC), EC 4.1.1.22, 4.1.1.28
   H+ + L-histidine → CO2 + Histamine  (cytosol)
   Genes: SEEE1319_RS27075 or WP_001005548.1
   Rhea 20843; KEGG R01167; MetaNetX MNXR100581

15. L-histidinol:NAD+ oxidoreductase (HISTDOX)
   L-Histidinol + NAD+ ⇌ H+ + L-Histidinal + NADH  (cytosol)
   Genes: (SEEE1319_RS38640 or WP_000009620.1) or (SEEE1319_RS38640 or WP_000009620.1)
   MetaNetX MNXR58251

16. L-histidinal:NAD+ oxidoreductase (HISTLOX)
   H2O + L-Histidinal + NAD+ → 2 H+ + L-histidine + NADH  (cytosol)
   Genes: (WP_000009620.1 or SEEE1319_RS38640) or (SEEE1319_RS38640 or WP_000009620.1)
   MetaNetX MNXR59227

17. Imidazole Acetaldeyde Dehydrogenase (IMACTD), EC 1.2.1.3
   H2O + imidazole-4-acetaldehyde + NAD+ → 2 H+ + imidazol-4-ylacetate + NADH  (cytosol)
   Genes: WP_000183988.1 or WP_001286397.1 or WP_000153505.1 or SEEE1319_RS45285 or WP_001097684.1
   Rhea 31062; KEGG R04065; MetaNetX MNXR95745

18. iad[c] amidohydrolase (INHINDH), EC 3.5.1.4
   H2O + Indole-3-acetamide → indole-3-acetate + Ammonium  (cytosol)
   Genes: SEEE1319_RS43835 or SEEE1319_RS42210
   MetaNetX MNXR81679

19. N-Formyl-L-aspartate amidohydrolase (NFASPAH)
   H2O + N-Formyl-L-aspartate ⇌ L-aspartate + Formate  (cytosol)
   Genes: WP_000106464.1 or SEEE1319_RS29340

Genes: 984229.3.3058_1.peg, SEEE1319_RS32870, SEEE1319_RS39895, WP_001095241.1, SEEE1319_RS32855, SEEE1319_RS27075, WP_001005548.1, 984229.3.3059_15.peg, SEEE1319_RS38640, WP_000009620.1, 984229.3.3061_11_8.peg, 984229.3.3060_9.peg, 984229.3.3062_7.peg, WP_000183988.1, WP_001286397.1, WP_000153505.1, SEEE1319_RS45285, WP_001097684.1, SEEE1319_RS43835, SEEE1319_RS42210, SEEE1319_RS32875, WP_001249485.1, WP_000106464.1, SEEE1319_RS29340, 984229.3.3065_5_4.peg, 984229.3.3063_6.peg, WP_001115195.1, SEEE1319_RS32860